Lactobacillus hayakitensis DSM 18933 = JCM 14209 (Tjmoutinho/Lactobacillus): Cysteine and methionine metabolism
Organism: Ligilactobacillus hayakitensis DSM 18933 = JCM 14209
5 reactions and 5 genes.
The model file names no subsystems; reactions are grouped by the subsystem or pathway that their identifiers have in BiGG, VMH, KEGG or MetaCyc, so a group may be only a fragment of its pathway.

reaction | equation | compartment | EC | gene rule | PMID
Methylthioadenosine methylthioribohydrolase | H2O + 5-Methylthioadenosine <-> Adenine + 5-Methylthio-D-ribose | cytosol | 3.2.2.16, 3.2.2.9 | 1423755_._3_._peg_._916 and 1423755_._3_._peg_._916 | -
S-Adenosyl-L-homocysteine homocysteinylribohydrolase | H2O + S-Adenosyl-homocysteine <-> Adenine + S-Ribosylhomocysteine | cytosol | 3.2.2.9 | 1423755_._3_._peg_._916 and 1423755_._3_._peg_._916 | -
3-Mercaptolactate:NAD+ oxidoreductase | NAD + 3-Mercaptolactate <-> NADH + H+ + Mercaptopyruvate | cytosol | 1.1.1.27 | 1423755_._3_._peg_._1216 or 1423755_._3_._peg_._1348 | -
S-Adenosyl-L-methionine:L-homocysteine S-methyltransferase | S-Adenosyl-L-methionine + Homocysteine -> S-Adenosyl-homocysteine + L-Methionine + H+ | cytosol | 2.1.1.10 | 1423755_._3_._peg_._1665 | -
ATP:L-methionine S-adenosyltransferase | H2O + ATP + L-Methionine -> Phosphate + PPi + S-Adenosyl-L-methionine + H+ | cytosol | 2.5.1.6 | 1423755_._3_._peg_._79 | -

Genes: 1423755_._3_._peg_._916, 1423755_._3_._peg_._1665, 1423755_._3_._peg_._79, 1423755_._3_._peg_._1216, 1423755_._3_._peg_._1348